# Cardiolipin Biosynthesis CL(14:0/18:2(9Z,12Z)/18:0/20:2(11Z,14Z)) (SMP0299066)

Organism: Mus musculus
Category: Metabolite Pathway / Metabolic

## Description
Cardiolipin (CL) is an important component of the inner mitochondrial membrane where it constitutes about 20% of the total lipid composition. It is essential for the optimal function of numerous enzymes that are involved in mitochondrial energy metabolism (Wikipedia). Cardiolipin biosynthesis occurs mainly in the mitochondria, but there also exists an alternative synthesis route for CDP-diacylglycerol that takes place in the endoplasmic reticulum. This second route may supplement this pathway. All membrane-localized enzymes are coloured dark green in the image. First, dihydroxyacetone phosphate (or glycerone phosphate) from glycolysis is used by the cytosolic enzyme glycerol-3-phosphate dehydrogenase [NAD(+)] to synthesize sn-glycerol 3-phosphate. Second, the mitochondrial outer membrane enzyme glycerol-3-phosphate acyltransferase esterifies an acyl-group to the sn-1 position of sn-glycerol 3-phosphate to form 1-acyl-sn-glycerol 3-phosphate (lysophosphatidic acid or LPA). Third, the enzyme 1-acyl-sn-glycerol-3-phosphate acyltransferase converts LPA into phosphatidic acid (PA or 1,2-diacyl-sn-glycerol 3-phosphate) by esterifying an acyl-group to the sn-2 position of the glycerol backbone. PA is then transferred to the inner mitochondrial membrane to continue cardiolipin synthesis. Fourth, magnesium-dependent phosphatidate cytidylyltransferase catalyzes the conversion of PA into CDP-diacylglycerol. Fifth, CDP-diacylglycerol--glycerol-3-phosphate 3-phosphatidyltransferase synthesizes phosphatidylglycerophosphate (PGP). Sixth, phosphatidylglycerophosphatase and protein-tyrosine phosphatase dephosphorylates PGP to form phosphatidylglycerol (PG). Last, cardiolipin synthase catalyzes the synthesis of cardiolipin by transferring a phosphatidyl group from a second CDP-diacylglycerol to PG. It requires a divalent metal cation cofactor.

## Reactions among these elements
1. Dihydroxyacetone phosphate + NADH => Glycerol 3-phosphate + NAD; catalyst: Glycerol-3-phosphate dehydrogenase [NAD(+)], cytoplasmic (Gpd1)
2. CDP-DG(14:0/18:1(9Z)) + Glycerol 3-phosphate => PGP(14:0/18:1(9Z)) + Cytidine monophosphate; catalyst: CDP-diacylglycerol--glycerol-3-phosphate 3-phosphatidyltransferase, mitochondrial
3. Tetradecanoyl-CoA  + Glycerol 3-phosphate => Coenzyme A + LysoPA(14:0/0:0); catalyst: Glycerol-3-phosphate acyltransferase (Gpam), glycerol-3-phosphate acyltransferase
4. LysoPA(14:0/0:0) + Oleoyl-CoA => Coenzyme A + PA(14:0/18:1(9Z)); catalyst: 1-Acyl-sn-glycerol-3-phosphate acyltransferase epsilon

## Proteins
Glycerol-3-phosphate dehydrogenase [NAD(+)], cytoplasmic (Gpd1, P13707); Glycerol-3-phosphate dehydrogenase [NAD(+)], cytoplasmic (Gpd1, Q5DTS5); 1-Acyl-sn-glycerol-3-phosphate acyltransferase epsilon (Agpat5, Q9D1E8); 1-acyl-sn-glycerol-3-phosphate acyltransferase epsilon (Agpat5, Q8CGN6); Phosphatidate cytidylyltransferase 2 (Cds2, Q99L43); Phosphatidate cytidylyltransferase 2 (Cds2, Q6NSU1); CDP-diacylglycerol--glycerol-3-phosphate 3-phosphatidyltransferase, mitochondrial (Pgs1, Q8BHF7); CDP-diacylglycerol--glycerol-3-phosphate 3-phosphatidyltransferase, mitochondrial (Pgs1, Q8R4R7); Phosphatidylglycerophosphatase and protein-tyrosine phosphatase 1 (Ptpmt1, Q66GT5); Phosphatidylglycerophosphatase and protein-tyrosine phosphatase 1 (Ptpmt1, Q9D622); Glycerol-3-phosphate acyltransferase; Cardiolipin synthase

## Genes in the diagram
Gpam, Crls1

## Metabolites
CDP-DG(14:0/18:1(9Z)); Coenzyme A; Cytidine monophosphate; Cytidine triphosphate; Dihydroxyacetone phosphate; Glycerol 3-phosphate; Hydrogen Ion; LysoPA(14:0/0:0); NAD; NADH; Oleoyl-CoA; PA(14:0/18:1(9Z)); PG(16:0/16:0); PGP(14:0/18:1(9Z)); Phosphate; Pyrophosphate; Tetradecanoyl-CoA ; Water

## References
PMID 3027100, PMID 3755721, PMID 3015943, PMID 1721057, PMID 16682971, PMID 16141072